One subsystem of Mus musculus (SchroederLabWSU/ecMMU1868-TPS), a genome-scale metabolic model of Mus musculus: 112 reactions and 40 genes.

- H2O + Hydroxymethylglutaryl Coenzyme A + 0.910841 prot_standard → 3-Hydroxy-3-Methyl-Glutarate + CoA + H+ in the cytoplasm. Formation of 3-Hydroxy-3-Methyl-Glutarate, no gene assigned.
- 3-Hydroxyisovaleryl Coenzyme A [mitochondrion] + H2O [mitochondrion] + 0.910841 prot_standard [cytoplasm] → 3-Hydroxyisovaleric Acid [mitochondrion] + CoA [mitochondrion] + H+ [mitochondrion]. Formation of 3-Hydroxy-Isovalerate, no gene assigned.
- 3-Methyl-Glutaconate + H+ + NADPH + 0.910841 prot_standard → 3-Methyl-Glutarate + NADP+ in the cytoplasm. Formation of 3-Methyl-Glutarate, no gene assigned.
- S-(2-Methylpropanoyl)-Dihydrolipoamide [mitochondrion] + CoA [mitochondrion] + 4.31559 prot_Q7TND9 [cytoplasm] → Dihydrolipoamide [mitochondrion] + Isobutyryl Coenzyme A [mitochondrion]. Dihydrolipoyllysine-residue (2-methylpropanoyl)transferase, Isobutyryl-CoA forming (EC 2.3.1.168), encoded by Dbt.
- FAD [mitochondrion] + Isobutyryl Coenzyme A [mitochondrion] + 104.637 prot_Q8BJT5 [cytoplasm] → 2-Methylprop-2-Enoyl Coenzyme A [mitochondrion] + FADH2 [mitochondrion]. 2-methylacyl-coa dehydrogenase, 2-Methylprop-2-enoyl-CoA forming (EC 1.3.99.3), encoded by Acadm.
- 2-Methylprop-2-Enoyl Coenzyme A [mitochondrion] + H2O [mitochondrion] + 0.00154275 prot_Q8BH95 [cytoplasm] → (S)-3-Hydroxyisobutyryl Coenzyme A [mitochondrion]. Enoyl-coa hydratase, 3-Hydroxyisobutyryl-CoA forming (EC 4.2.1.17), encoded by Echs1.
- (S)-3-Hydroxyisobutyryl Coenzyme A [mitochondrion] + H2O [mitochondrion] + 0.910841 prot_standard [cytoplasm] → 3-Hydroxy-2-Methylpropanoate [mitochondrion] + CoA [mitochondrion] + H+ [mitochondrion]. 3-hydroxyisobutyryl-CoA hydrolase, mitochondrial (EC 3.1.2.4), no gene assigned.
- 3-Hydroxy-2-Methylpropanoate [mitochondrion] + NAD+ [mitochondrion] + 1.38979 prot_A0ZNJ2 [cytoplasm] → 2-Methyl-3-Oxopropanoate [mitochondrion] + H+ [mitochondrion] + NADH [mitochondrion]. 3-hydroxyisobutyrate dehydrogenase, mitochondrial (EC 1.1.1.31), encoded by Hibadh.
- 2-Methyl-3-Oxopropanoate [mitochondrion] + L-Glutamate [mitochondrion] + 1.86179 prot_F6RN86 [cytoplasm] → (S)-3-Aminoisobutyric Acid [mitochondrion] + 2-Oxoglutarate [mitochondrion]. L-3-aminoisobutyrate transaminase, mitochondrial (EC 2.6.1.40), encoded by Abat.
- (S)-3-Aminoisobutyric Acid [mitochondrion] + 2-Oxoglutarate [mitochondrion] + 10.8399 prot_F6RN86 [cytoplasm] → 2-Methyl-3-Oxopropanoate [mitochondrion] + L-Glutamate [mitochondrion]. L-3-aminoisobutyrate transaminase, mitochondrial (reversible) (EC 2.6.1.40), encoded by Abat.
- 2-Methyl-3-Oxopropanoate [mitochondrion] + H+ [mitochondrion] + NADH [mitochondrion] + 1.38979 prot_A0ZNJ2 [cytoplasm] → 3-Hydroxy-2-Methylpropanoate [mitochondrion] + NAD+ [mitochondrion]. 3-hydroxyisobutyrate dehydrogenase, mitochondrial (reversible) (EC 1.1.1.31), encoded by Hibadh.
- 2-Methyl-3-Oxopropanoate [mitochondrion] + CoA [mitochondrion] + NAD+ [mitochondrion] + 1.7579 prot_A0A1Y7VJ32 [cytoplasm] → CO2 [mitochondrion] + NADH [mitochondrion] + Propanoyl Coenzyme A [mitochondrion]. Methylmalonate-semialdehyde dehydrogenase (EC 1.2.1.27), encoded by Aldh6a1.
- Acetyl Coenzyme A [mitochondrion] + Propanoyl Coenzyme A [mitochondrion] + 0.0138278 prot_Q3TQP7 [cytoplasm] → 2-Methylacetoacetyl Coenzyme A [mitochondrion] + CoA [mitochondrion]. Acetyl-CoA C-acyltransferase (reversible) (EC 2.3.1.16, 2.3.1.9), encoded by Acat1.
- 2-Methylacetoacetyl Coenzyme A [mitochondrion] + CoA [mitochondrion] + 0.0138278 prot_Q3TQP7 [cytoplasm] → Acetyl Coenzyme A [mitochondrion] + Propanoyl Coenzyme A [mitochondrion]. Acetyl-CoA C-acyltransferase (EC 2.3.1.16, 2.3.1.9), encoded by Acat1.
- Acetyl Coenzyme A [mitochondrion] + Propanoyl Coenzyme A [mitochondrion] + 0.408081 prot_A0A0G2JER1 [cytoplasm] → 2-Methylacetoacetyl Coenzyme A [mitochondrion] + CoA [mitochondrion]. Acetyl-CoA C-acyltransferase (reversible) (EC 2.3.1.16, 2.3.1.9), encoded by Hadhb.
- 2-Methylacetoacetyl Coenzyme A [mitochondrion] + CoA [mitochondrion] + 0.673437 prot_A0A0G2JER1 [cytoplasm] → Acetyl Coenzyme A [mitochondrion] + Propanoyl Coenzyme A [mitochondrion]. Acetyl-CoA C-acyltransferase (EC 2.3.1.16, 2.3.1.9), encoded by Hadhb.
- Acetyl Coenzyme A [mitochondrion] + Propanoyl Coenzyme A [mitochondrion] + 1.54188 prot_Q3UKH3 [cytoplasm] → 2-Methylacetoacetyl Coenzyme A [mitochondrion] + CoA [mitochondrion]. Acetyl-CoA C-acyltransferase (reversible) (EC 2.3.1.16, 2.3.1.9), encoded by Acaa2.
- 2-Methylacetoacetyl Coenzyme A [mitochondrion] + CoA [mitochondrion] + 1.53423 prot_Q3UKH3 [cytoplasm] → Acetyl Coenzyme A [mitochondrion] + Propanoyl Coenzyme A [mitochondrion]. Acetyl-CoA C-acyltransferase (EC 2.3.1.16, 2.3.1.9), encoded by Acaa2.
- Acetyl Coenzyme A [mitochondrion] + L-Isoleucine [mitochondrion] + 0.910841 prot_standard [cytoplasm] → Acetyl Isoleucine (Chemspider Id: 9964364) [mitochondrion] + CoA [mitochondrion] + H+ [mitochondrion]. Acetylation of Isoleucine, no gene assigned.
- Acetyl Coenzyme A [mitochondrion] + L-Leucine [mitochondrion] + 0.910841 prot_standard [cytoplasm] → N-Acetylleucine [mitochondrion] + CoA [mitochondrion] + H+ [mitochondrion]. Acetylation of Leucine, no gene assigned.
- 2-Methylacetoacetyl Coenzyme A [mitochondrion] + H+ [mitochondrion] + NADH [mitochondrion] + 1.87659 prot_A2AFQ2 [cytoplasm] → (2S,3S)-3-Hydroxy-2-Methylbutanoyl Coenzyme A [mitochondrion] + NAD+ [mitochondrion]. (2S,3S)-3-hydroxy-2-methylbutanoyl-CoA:NAD+ oxidoreductase (reversible) (EC 1.1.1.178, 1.1.1.35), encoded by Hsd17b10.
- (2S,3S)-3-Hydroxy-2-Methylbutanoyl Coenzyme A [mitochondrion] + H2O [mitochondrion] + 0.910841 prot_standard [cytoplasm] → 2-Methyl-3-Hydroxy-Butyrate [mitochondrion] + CoA [mitochondrion] + H+ [mitochondrion]. Formation of 2-Methyl-3-Hydroxy-Butyrate, no gene assigned.
- (2S,3S)-3-Hydroxy-2-Methylbutanoyl Coenzyme A [mitochondrion] + 0.00154275 prot_Q8BH95 [cytoplasm] → 2-Methylcrotonoyl Coenzyme A [mitochondrion] + H2O [mitochondrion]. Enoyl-coa hydratase, 3-Hydroxy-2-methylbutyryl-CoA forming (reversible) (EC 4.2.1.17), encoded by Echs1.
- 2-Methylcrotonoyl Coenzyme A [mitochondrion] + H2O [mitochondrion] + 0.00154275 prot_Q8BH95 [cytoplasm] → (2S,3S)-3-Hydroxy-2-Methylbutanoyl Coenzyme A [mitochondrion]. Enoyl-coa hydratase, 3-Hydroxy-2-methylbutyryl-CoA forming (EC 4.2.1.17), encoded by Echs1.
- (2S,3S)-3-Hydroxy-2-Methylbutanoyl Coenzyme A [mitochondrion] + 0.000219595 prot_A0A0G2JER1 [cytoplasm] + 0.00405221 prot_Q8BMS1 [cytoplasm] → 2-Methylcrotonoyl Coenzyme A [mitochondrion] + H2O [mitochondrion]. Enoyl-coa hydratase, 3-Hydroxy-2-methylbutyryl-CoA forming (reversible) (EC 4.2.1.17), encoded by Hadha and Hadhb.
- 2-Methylcrotonoyl Coenzyme A [mitochondrion] + H2O [mitochondrion] + 0.000219595 prot_A0A0G2JER1 [cytoplasm] + 0.00405221 prot_Q8BMS1 [cytoplasm] → (2S,3S)-3-Hydroxy-2-Methylbutanoyl Coenzyme A [mitochondrion]. Enoyl-coa hydratase, 3-Hydroxy-2-methylbutyryl-CoA forming (EC 4.2.1.17), encoded by Hadha and Hadhb.
- (2S,3S)-3-Hydroxy-2-Methylbutanoyl Coenzyme A [mitochondrion] + NAD+ [mitochondrion] + 1.87659 prot_A2AFQ2 [cytoplasm] → 2-Methylacetoacetyl Coenzyme A [mitochondrion] + H+ [mitochondrion] + NADH [mitochondrion]. (2S,3S)-3-hydroxy-2-methylbutanoyl-CoA:NAD+ oxidoreductase (EC 1.1.1.178, 1.1.1.35), encoded by Hsd17b10.
- 2-Methylacetoacetyl Coenzyme A [mitochondrion] + H+ [mitochondrion] + NADH [mitochondrion] + 0.100808 prot_Q9R0Z4 [cytoplasm] → (2S,3S)-3-Hydroxy-2-Methylbutanoyl Coenzyme A [mitochondrion] + NAD+ [mitochondrion]. (2S,3S)-3-hydroxy-2-methylbutanoyl-CoA:NAD+ oxidoreductase (reversible) (EC 1.1.1.178, 1.1.1.35), encoded by Ehhadh.
- (2S,3S)-3-Hydroxy-2-Methylbutanoyl Coenzyme A [mitochondrion] + NAD+ [mitochondrion] + 0.137958 prot_Q9R0Z4 [cytoplasm] → 2-Methylacetoacetyl Coenzyme A [mitochondrion] + H+ [mitochondrion] + NADH [mitochondrion]. (2S,3S)-3-hydroxy-2-methylbutanoyl-CoA:NAD+ oxidoreductase (EC 1.1.1.178, 1.1.1.35), encoded by Ehhadh.
- 2-Methylacetoacetyl Coenzyme A [mitochondrion] + H+ [mitochondrion] + NADH [mitochondrion] + 0.00526876 prot_Q61425 [cytoplasm] → (2S,3S)-3-Hydroxy-2-Methylbutanoyl Coenzyme A [mitochondrion] + NAD+ [mitochondrion]. (2S,3S)-3-hydroxy-2-methylbutanoyl-CoA:NAD+ oxidoreductase (reversible) (EC 1.1.1.178, 1.1.1.35), encoded by Hadh.
- (2S,3S)-3-Hydroxy-2-Methylbutanoyl Coenzyme A [mitochondrion] + NAD+ [mitochondrion] + 0.00526876 prot_Q61425 [cytoplasm] → 2-Methylacetoacetyl Coenzyme A [mitochondrion] + H+ [mitochondrion] + NADH [mitochondrion]. (2S,3S)-3-hydroxy-2-methylbutanoyl-CoA:NAD+ oxidoreductase (EC 1.1.1.178, 1.1.1.35), encoded by Hadh.
- 2-Methyl-3-Oxopropanoate [mitochondrion] + CoA [mitochondrion] + NAD+ [mitochondrion] + 0.910841 prot_standard [cytoplasm] → H+ [mitochondrion] + (R)-Methylmalonyl Coenzyme A [mitochondrion] + NADH [mitochondrion]. Malonate-semialdehyde dehydrogenase (acetylating), mitochondrial (EC 1.2.1.18), no gene assigned.
- (R)-Methylmalonyl Coenzyme A [mitochondrion] + 0.0978291 prot_A0A0U1RNJ6 [cytoplasm] → (S)-Methylmalonyl Coenzyme A [mitochondrion]. Methylmalonyl-CoA epimerase/racemase (EC 5.1.99.1), encoded by Mcee.
- H+ [mitochondrion] + (S)-Methylmalonyl Coenzyme A [mitochondrion] + 0.388598 prot_Q9QXE6 [cytoplasm] → CO2 [mitochondrion] + Propanoyl Coenzyme A [mitochondrion]. Methylmalonyl-CoA decarboxylase, mitochondrial (EC 4.1.1.41, 4.1.1.9), encoded by Mlycd.
- (S)-Methylmalonyl Coenzyme A [mitochondrion] + 0.0978291 prot_A0A0U1RNJ6 [cytoplasm] → (R)-Methylmalonyl Coenzyme A [mitochondrion]. Methylmalonyl-CoA epimerase/racemase (reversible) (EC 5.1.99.1), encoded by Mcee.
- (R)-Methylmalonyl Coenzyme A [mitochondrion] + 0.0813153 prot_P16332 [cytoplasm] → Succinyl Coenzyme A [mitochondrion]. Methylmalonyl-CoA mutase (EC 5.4.99.2), encoded by Mmut.
- 0.0813153 prot_P16332 [cytoplasm] + Succinyl Coenzyme A [mitochondrion] → (R)-Methylmalonyl Coenzyme A [mitochondrion]. Methylmalonyl-CoA mutase (reversible) (EC 5.4.99.2), encoded by Mmut.
- Acetoacetate [mitochondrion] + 0.030343 prot_Q9CRF4 [cytoplasm] + Succinyl Coenzyme A [mitochondrion] → Acetoacetyl Coenzyme A [mitochondrion] + Succinate [mitochondrion]. 3-oxoacid CoA-transferase (EC 2.8.3.5), encoded by Oxct1.
- Acetoacetate [mitochondrion] + 0.159919 prot_Q9ESL0 [cytoplasm] + Succinyl Coenzyme A [mitochondrion] → Acetoacetyl Coenzyme A [mitochondrion] + Succinate [mitochondrion]. 3-oxoacid CoA-transferase (EC 2.8.3.5), encoded by Oxct2b.
- H2O [mitochondrion] + (S)-Methylmalonyl Coenzyme A [mitochondrion] + 0.910841 prot_standard [cytoplasm] → Methylmalonate [mitochondrion] + CoA [mitochondrion] + H+ [mitochondrion]. (S)-Methylmalonyl-CoA hydrolase Propanoate metabolism EC:3.1.2.17, no gene assigned.
- Methylmalonate [mitochondrion] + CoA [mitochondrion] + H+ [mitochondrion] + 0.910841 prot_standard [cytoplasm] → H2O [mitochondrion] + (S)-Methylmalonyl Coenzyme A [mitochondrion]. (S)-Methylmalonyl-CoA hydrolase Propanoate metabolism EC:3.1.2.17 (reversible), no gene assigned.
- Methylmalonate [mitochondrion] + 2 H+ [mitochondrion] + NADH [mitochondrion] + 1159.57 prot_B1ATI0 [cytoplasm] → 2-Methyl-3-Oxopropanoate [mitochondrion] + H2O [mitochondrion] + NAD+ [mitochondrion]. (S)-Methylmalonate semialdehyde:NAD+ oxidoreductase Valine, leucine and isoleucine degradation EC:1.2.1.3 (reversible), encoded by Aldh3a2.
- 2-Methyl-3-Oxopropanoate [mitochondrion] + H2O [mitochondrion] + NAD+ [mitochondrion] + 5.12172 prot_B1ATI0 [cytoplasm] → Methylmalonate [mitochondrion] + 2 H+ [mitochondrion] + NADH [mitochondrion]. (S)-Methylmalonate semialdehyde:NAD+ oxidoreductase Valine, leucine and isoleucine degradation EC:1.2.1.3, encoded by Aldh3a2.
- Methylmalonate [mitochondrion] + 2 H+ [mitochondrion] + NADH [mitochondrion] + 40.5869 prot_A0A0G2JF60 [cytoplasm] → 2-Methyl-3-Oxopropanoate [mitochondrion] + H2O [mitochondrion] + NAD+ [mitochondrion]. (S)-Methylmalonate semialdehyde:NAD+ oxidoreductase Valine, leucine and isoleucine degradation EC:1.2.1.3 (reversible), encoded by Aldh2.
- 2-Methyl-3-Oxopropanoate [mitochondrion] + H2O [mitochondrion] + NAD+ [mitochondrion] + 0.223668 prot_A0A0G2JF60 [cytoplasm] → Methylmalonate [mitochondrion] + 2 H+ [mitochondrion] + NADH [mitochondrion]. (S)-Methylmalonate semialdehyde:NAD+ oxidoreductase Valine, leucine and isoleucine degradation EC:1.2.1.3, encoded by Aldh2.
- Methylmalonate [mitochondrion] + 2 H+ [mitochondrion] + NADH [mitochondrion] + 0.236844 prot_Q9CZS1 [cytoplasm] → 2-Methyl-3-Oxopropanoate [mitochondrion] + H2O [mitochondrion] + NAD+ [mitochondrion]. (S)-Methylmalonate semialdehyde:NAD+ oxidoreductase Valine, leucine and isoleucine degradation EC:1.2.1.3 (reversible), encoded by Aldh1b1.
- 2-Methyl-3-Oxopropanoate [mitochondrion] + H2O [mitochondrion] + NAD+ [mitochondrion] + 0.236844 prot_Q9CZS1 [cytoplasm] → Methylmalonate [mitochondrion] + 2 H+ [mitochondrion] + NADH [mitochondrion]. (S)-Methylmalonate semialdehyde:NAD+ oxidoreductase Valine, leucine and isoleucine degradation EC:1.2.1.3, encoded by Aldh1b1.
- Methylmalonate [mitochondrion] + 2 H+ [mitochondrion] + NADH [mitochondrion] + 0.2203 prot_A7VL18 [cytoplasm] → 2-Methyl-3-Oxopropanoate [mitochondrion] + H2O [mitochondrion] + NAD+ [mitochondrion]. (S)-Methylmalonate semialdehyde:NAD+ oxidoreductase Valine, leucine and isoleucine degradation EC:1.2.1.3 (reversible), encoded by Aldh9a1.
- 2-Methyl-3-Oxopropanoate [mitochondrion] + H2O [mitochondrion] + NAD+ [mitochondrion] + 0.2203 prot_A7VL18 [cytoplasm] → Methylmalonate [mitochondrion] + 2 H+ [mitochondrion] + NADH [mitochondrion]. (S)-Methylmalonate semialdehyde:NAD+ oxidoreductase Valine, leucine and isoleucine degradation EC:1.2.1.3, encoded by Aldh9a1.
- Methylmalonate [mitochondrion] + 2 H+ [mitochondrion] + NADH [mitochondrion] + 0.0135648 prot_E9Q1G1 [cytoplasm] → 2-Methyl-3-Oxopropanoate [mitochondrion] + H2O [mitochondrion] + NAD+ [mitochondrion]. (S)-Methylmalonate semialdehyde:NAD+ oxidoreductase Valine, leucine and isoleucine degradation EC:1.2.1.3 (reversible), encoded by Aldh7a1.
- 2-Methyl-3-Oxopropanoate [mitochondrion] + H2O [mitochondrion] + NAD+ [mitochondrion] + 0.0135648 prot_E9Q1G1 [cytoplasm] → Methylmalonate [mitochondrion] + 2 H+ [mitochondrion] + NADH [mitochondrion]. (S)-Methylmalonate semialdehyde:NAD+ oxidoreductase Valine, leucine and isoleucine degradation EC:1.2.1.3, encoded by Aldh7a1.
- 3-Methyl-2-Oxopentanoate [mitochondrion] + L-Glutamate [mitochondrion] + 0.0112388 prot_A0A1B0GX27 [cytoplasm] → 2-Oxoglutarate [mitochondrion] + L-Isoleucine [mitochondrion]. Isoleucine transaminase  mitochondrial (reversible) (EC 2.6.1.42), encoded by Bcat2.
- 2-Oxoglutarate [mitochondrion] + L-Isoleucine [mitochondrion] + 0.0112388 prot_A0A1B0GX27 [cytoplasm] → 3-Methyl-2-Oxopentanoate [mitochondrion] + L-Glutamate [mitochondrion]. Isoleucine transaminase  mitochondrial (EC 2.6.1.42), encoded by Bcat2.
- 3-Methyl-2-Oxopentanoate [mitochondrion] + CoA [mitochondrion] + NAD+ [mitochondrion] + 0.00341182 prot_A0A0U1RPK5 [cytoplasm] + 0.0168703 prot_Q3TIE8 [cytoplasm] + 0.0132493 prot_Q6P3A8 [cytoplasm] + 0.0164569 prot_Q7TND9 [cytoplasm] → 2-Methylbutanoyl Coenzyme A [mitochondrion] + CO2 [mitochondrion] + NADH [mitochondrion]. 2-oxoisovalerate dehydrogenase (acylating; 3-methyl-2-oxopentanoate), mitochondrial (EC 1.2.1.25), encoded by Dbt and Bckdhb and Bckdha and Dld.
- 2-Methylbutanoyl Coenzyme A [mitochondrion] + FAD [mitochondrion] + 0.539718 prot_A0A140LHL4 [cytoplasm] → 2-Methylcrotonoyl Coenzyme A [mitochondrion] + FADH2 [mitochondrion]. 2-methylacyl-coa dehydrogenase, trans-2-Methylbut-2-enoyl-CoA forming (EC 1.3.99.3), encoded by Acadsb.
- 2-Methylbutanoyl Coenzyme A [mitochondrion] + FAD [mitochondrion] + 0.581747 prot_Q8BJT5 [cytoplasm] → 2-Methylcrotonoyl Coenzyme A [mitochondrion] + FADH2 [mitochondrion]. 2-methylacyl-coa dehydrogenase, trans-2-Methylbut-2-enoyl-CoA forming (EC 1.3.99.3), encoded by Acadm.
- 2-Methylbutanoyl Coenzyme A [mitochondrion] + 0.147552 prot_A0A140LHL4 [cytoplasm] + 0.159043 prot_Q8BJT5 [cytoplasm] + Ubiquinone-10 [mitochondrion] → 2-Methylcrotonoyl Coenzyme A [mitochondrion] + Ubiquinol-10 [mitochondrion]. (S)-2-Methylbutanoyl Coenzyme A:Acceptor 2, 3-Oxidoreductase Valine, Leucine And Isoleucine Degradation, encoded by Acadm and Acadsb.
- 2-Methylbutanoyl Coenzyme A [mitochondrion] + 208.022 prot_A0A140LHL4 [cytoplasm] + 516.832 prot_Q07417 [cytoplasm] + Ubiquinone-10 [mitochondrion] → 2-Methylcrotonoyl Coenzyme A [mitochondrion] + Ubiquinol-10 [mitochondrion]. (S)-2-Methylbutanoyl Coenzyme A:Acceptor 2, 3-Oxidoreductase Valine, Leucine And Isoleucine Degradation, encoded by Acadsb and Acads.
- 3-Methyl-2-Oxopentanoate [mitochondrion] + CoA [mitochondrion] + NAD+ [mitochondrion] + 0.00341182 prot_A0A0U1RPK5 [cytoplasm] + 0.0168703 prot_Q3TIE8 [cytoplasm] + 0.0132493 prot_Q6P3A8 [cytoplasm] + 0.0164569 prot_Q7TND9 [cytoplasm] → 2-Methylbutanoyl Coenzyme A [mitochondrion] + CO2 [mitochondrion] + NADH [mitochondrion]. 2-oxoisovalerate dehydrogenase (acylating; 3-methyl-2-oxopentanoate), mitochondrial (EC 1.2.1.25), encoded by Dbt and Dld and Bckdhb and Bckdha.
- 4-Methyl-2-Oxopentanoate [mitochondrion] + L-Glutamate [mitochondrion] + 0.0112388 prot_A0A1B0GX27 [cytoplasm] → 2-Oxoglutarate [mitochondrion] + L-Leucine [mitochondrion]. Leucine transaminase  mitochondrial (reversible) (EC 2.6.1.42, 2.6.1.6, 2.6.1.67), encoded by Bcat2.
- 2-Oxoglutarate [mitochondrion] + L-Leucine [mitochondrion] + 0.013454 prot_A0A1B0GX27 [cytoplasm] → 4-Methyl-2-Oxopentanoate [mitochondrion] + L-Glutamate [mitochondrion]. Leucine transaminase  mitochondrial (EC 2.6.1.42, 2.6.1.6, 2.6.1.67), encoded by Bcat2.
- 4-Methyl-2-Oxopentanoate [mitochondrion] + CoA [mitochondrion] + NAD+ [mitochondrion] + 0.00341182 prot_A0A0U1RPK5 [cytoplasm] + 0.0168703 prot_Q3TIE8 [cytoplasm] + 0.0132493 prot_Q6P3A8 [cytoplasm] + 0.0164569 prot_Q7TND9 [cytoplasm] → CO2 [mitochondrion] + Isovaleryl Coenzyme A [mitochondrion] + NADH [mitochondrion]. 2-oxoisovalerate dehydrogenase (acylating; 4-methyl-2-oxopentaoate), mitochondrial (EC 1.2.1.25), encoded by Dbt and Bckdhb and Bckdha and Dld.
- FAD [mitochondrion] + Isovaleryl Coenzyme A [mitochondrion] + 533.354 prot_Q9JHI5 [cytoplasm] → 3-Methylbut-2-Enoyl Coenzyme A [mitochondrion] + FADH2 [mitochondrion]. Isovaleryl-coa dehydrogenase (EC 1.3.8.4, 1.3.8.7, 1.3.99.10), encoded by Ivd.
- 3-Methylbut-2-Enoyl Coenzyme A [mitochondrion] + ATP [mitochondrion] + Bicarbonate [mitochondrion] + 0.752104 prot_Q3TVD9 [cytoplasm] + 0.413778 prot_Q6PD20 [cytoplasm] → Trans-3-Methylglutaconyl Coenzyme A [mitochondrion] + ADP [mitochondrion] + H+ [mitochondrion] + Orthophosphate [mitochondrion]. Methylcrotonoyl-CoA carboxylase, mitochondrial (EC 6.4.1.4), encoded by Mccc1 and Mccc2.
- Trans-3-Methylglutaconyl Coenzyme A [mitochondrion] + H2O [mitochondrion] + 0.910841 prot_standard [cytoplasm] → 3-Methyl-Glutaconate [mitochondrion] + CoA [mitochondrion] + H+ [mitochondrion]. Formation of 3-Methyl-Glutaconate, no gene assigned.
- Trans-3-Methylglutaconyl Coenzyme A [mitochondrion] + H2O [mitochondrion] + 1.36185 prot_A0A0R4J023 [cytoplasm] → Hydroxymethylglutaryl Coenzyme A [mitochondrion]. Methylglutaconyl-coa hydratase (EC 4.2.1.18), encoded by Auh.
- Hydroxymethylglutaryl Coenzyme A [mitochondrion] + 1.36185 prot_A0A0R4J023 [cytoplasm] → Trans-3-Methylglutaconyl Coenzyme A [mitochondrion] + H2O [mitochondrion]. Methylglutaconyl-coa hydratase (reversible) (EC 4.2.1.18), encoded by Auh.
- Isovaleryl Coenzyme A [mitochondrion] + 112.003 prot_Q8BJT5 [cytoplasm] + Ubiquinone-10 [mitochondrion] → 3-Methylbut-2-Enoyl Coenzyme A [mitochondrion] + Ubiquinol-10 [mitochondrion]. 3-Methylbutanoyl Coenzyme A: (Acceptor) 2, 3-Oxidoreductase Valine, Leucine And Isoleucine Degradation, encoded by Acadm.
- Isovaleryl Coenzyme A [mitochondrion] + 533.354 prot_Q9JHI5 [cytoplasm] + Ubiquinone-10 [mitochondrion] → 3-Methylbut-2-Enoyl Coenzyme A [mitochondrion] + Ubiquinol-10 [mitochondrion]. 3-Methylbutanoyl Coenzyme A: (Acceptor) 2, 3-Oxidoreductase Valine, Leucine And Isoleucine Degradation, encoded by Ivd.
- 4-Methyl-2-Oxopentanoate [mitochondrion] + CoA [mitochondrion] + NAD+ [mitochondrion] + 0.00341182 prot_A0A0U1RPK5 [cytoplasm] + 0.0168703 prot_Q3TIE8 [cytoplasm] + 0.0132493 prot_Q6P3A8 [cytoplasm] + 0.0164569 prot_Q7TND9 [cytoplasm] → CO2 [mitochondrion] + Isovaleryl Coenzyme A [mitochondrion] + NADH [mitochondrion]. 2-oxoisovalerate dehydrogenase (acylating; 4-methyl-2-oxopentaoate), mitochondrial (EC 1.2.1.25), encoded by Dbt and Dld and Bckdhb and Bckdha.
- 3-Methyl-2-Oxobutanoate [mitochondrion] + L-Glutamate [mitochondrion] + 0.0112388 prot_A0A1B0GX27 [cytoplasm] → 2-Oxoglutarate [mitochondrion] + L-Valine [mitochondrion]. Valine transaminase  mitochondiral (reversible) (EC 2.6.1.42, 2.6.1.6), encoded by Bcat2.
- 2-Oxoglutarate [mitochondrion] + 0.00977481 prot_A0A1B0GX27 [cytoplasm] + L-Valine [mitochondrion] → 3-Methyl-2-Oxobutanoate [mitochondrion] + L-Glutamate [mitochondrion]. Valine transaminase  mitochondiral (EC 2.6.1.42, 2.6.1.6), encoded by Bcat2.
- 3-Methyl-2-Oxobutanoate [mitochondrion] + CoA [mitochondrion] + NAD+ [mitochondrion] + 0.00341182 prot_A0A0U1RPK5 [cytoplasm] + 0.0168703 prot_Q3TIE8 [cytoplasm] + 0.0132493 prot_Q6P3A8 [cytoplasm] + 0.0164569 prot_Q7TND9 [cytoplasm] → CO2 [mitochondrion] + Isobutyryl Coenzyme A [mitochondrion] + NADH [mitochondrion]. 2-oxoisovalerate dehydrogenase (acylating; 3-methyl-2-oxobutanoate), mitochondrial (EC 1.2.1.25), encoded by Dbt and Bckdhb and Bckdha and Dld.
- FAD [mitochondrion] + Isobutyryl Coenzyme A [mitochondrion] + 0.189513 prot_A0A1L1SUG2 [cytoplasm] → 2-Methylprop-2-Enoyl Coenzyme A [mitochondrion] + FADH2 [mitochondrion]. 2-methylacyl-coa dehydrogenase, 2-Methylprop-2-enoyl-CoA forming (EC 1.3.99.3), encoded by Acad8.
- 2-Methylprop-2-Enoyl Coenzyme A [mitochondrion] + H2O [mitochondrion] + 0.000219595 prot_A0A0G2JER1 [cytoplasm] + 0.00405221 prot_Q8BMS1 [cytoplasm] → (S)-3-Hydroxyisobutyryl Coenzyme A [mitochondrion]. Enoyl-coa hydratase, 3-Hydroxyisobutyryl-CoA forming (EC 4.2.1.17), encoded by Hadha and Hadhb.
- (S)-3-Hydroxyisobutyryl Coenzyme A [mitochondrion] + 0.00154275 prot_Q8BH95 [cytoplasm] → 2-Methylprop-2-Enoyl Coenzyme A [mitochondrion] + H2O [mitochondrion]. Enoyl-coa hydratase, 3-Hydroxyisobutyryl-CoA forming (reversible) (EC 4.2.1.17), encoded by Echs1.
- 2-Methylprop-2-Enoyl Coenzyme A [mitochondrion] + H2O [mitochondrion] + 0.00154275 prot_Q8BH95 [cytoplasm] + 0.00405221 prot_Q8BMS1 [cytoplasm] + 0.00157104 prot_Q9R0Z4 [cytoplasm] → 3-Hydroxyisobutyryl Coenzyme A [mitochondrion]. (S)-3-Hydroxyisobutyryl Coenzyme A Hydro-Lyase Valine, Leucine And Isoleucine Degradation, encoded by Hadha and Ehhadh and Echs1.
- (S)-3-Hydroxyisobutyryl Coenzyme A [mitochondrion] + 0.000219595 prot_A0A0G2JER1 [cytoplasm] + 0.00405221 prot_Q8BMS1 [cytoplasm] → 2-Methylprop-2-Enoyl Coenzyme A [mitochondrion] + H2O [mitochondrion]. Enoyl-coa hydratase, 3-Hydroxyisobutyryl-CoA forming (reversible) (EC 4.2.1.17), encoded by Hadha and Hadhb.
- Isobutyryl Coenzyme A [mitochondrion] + 516.832 prot_Q07417 [cytoplasm] + Ubiquinone-10 [mitochondrion] → 2-Methylprop-2-Enoyl Coenzyme A [mitochondrion] + Ubiquinol-10 [mitochondrion]. 2-Methylpropanoyl Coenzyme A:Oxygen 2, 3-Oxidoreductase Valine, Leucine And Isoleucine Degradation, encoded by Acads.
- 3-Methyl-2-Oxobutanoate [mitochondrion] + CoA [mitochondrion] + NAD+ [mitochondrion] + 0.00341182 prot_A0A0U1RPK5 [cytoplasm] + 0.0168703 prot_Q3TIE8 [cytoplasm] + 0.0132493 prot_Q6P3A8 [cytoplasm] + 0.0164569 prot_Q7TND9 [cytoplasm] → CO2 [mitochondrion] + Isobutyryl Coenzyme A [mitochondrion] + NADH [mitochondrion]. 2-oxoisovalerate dehydrogenase (acylating; 3-methyl-2-oxobutanoate), mitochondrial (EC 1.2.1.25), encoded by Dbt and Dld and Bckdhb and Bckdha.
- Glycine + Phenylacetyl Coenzyme A + 0.910841 prot_standard → CoA + H+ + Phenylacetylglycine in the cytoplasm. Glycine N-Acyltransferase, Phenylacetate, no gene assigned.
- 3-Methyl-2-Oxopentanoate + H+ + NADH + 0.0212487 prot_A0A0N4SVV8 + 0.0221931 prot_A0A1B0GQX5 → 2-Hydroxy-3-Methyl-Valerate + NAD+ in the cytoplasm. Formation of 2-Hydroxy-3-Methyl-Valerate, encoded by Ldhb and Ldha.
- 2-Hydroxy-3-Methyl-Valerate + NAD+ + 0.0212487 prot_A0A0N4SVV8 + 0.0221931 prot_A0A1B0GQX5 → 3-Methyl-2-Oxopentanoate + H+ + NADH in the cytoplasm. Formation of 2-Hydroxy-3-Methyl-Valerate (reversible), encoded by Ldhb and Ldha.
- 3-Methyl-2-Oxopentanoate + H+ + NADH + 0.0422433 prot_Q8BVP2 → 2-Hydroxy-3-Methyl-Valerate + NAD+ in the cytoplasm. Formation of 2-Hydroxy-3-Methyl-Valerate, encoded by Ldhal6b.
- 2-Hydroxy-3-Methyl-Valerate + NAD+ + 0.0422433 prot_Q8BVP2 → 3-Methyl-2-Oxopentanoate + H+ + NADH in the cytoplasm. Formation of 2-Hydroxy-3-Methyl-Valerate (reversible), encoded by Ldhal6b.
- 3-Methyl-2-Oxopentanoate + H+ + NADH + 0.0221931 prot_A0A1B0GQX5 → 2-Hydroxy-3-Methyl-Valerate + NAD+ in the cytoplasm. Formation of 2-Hydroxy-3-Methyl-Valerate, encoded by Ldha.
- 2-Hydroxy-3-Methyl-Valerate + NAD+ + 0.0221931 prot_A0A1B0GQX5 → 3-Methyl-2-Oxopentanoate + H+ + NADH in the cytoplasm. Formation of 2-Hydroxy-3-Methyl-Valerate (reversible), encoded by Ldha.
- 3-Methyl-2-Oxopentanoate + H+ + NADH + 0.0212487 prot_A0A0N4SVV8 → 2-Hydroxy-3-Methyl-Valerate + NAD+ in the cytoplasm. Formation of 2-Hydroxy-3-Methyl-Valerate, encoded by Ldhb.
- 2-Hydroxy-3-Methyl-Valerate + NAD+ + 0.0212487 prot_A0A0N4SVV8 → 3-Methyl-2-Oxopentanoate + H+ + NADH in the cytoplasm. Formation of 2-Hydroxy-3-Methyl-Valerate (reversible), encoded by Ldhb.
- 3-Methyl-2-Oxopentanoate + H+ + NADH + 0.0252944 prot_D3YVR7 → 2-Hydroxy-3-Methyl-Valerate + NAD+ in the cytoplasm. Formation of 2-Hydroxy-3-Methyl-Valerate, encoded by Ldhc.
- 2-Hydroxy-3-Methyl-Valerate + NAD+ + 0.0252944 prot_D3YVR7 → 3-Methyl-2-Oxopentanoate + H+ + NADH in the cytoplasm. Formation of 2-Hydroxy-3-Methyl-Valerate (reversible), encoded by Ldhc.
- 3-Methyl-2-Oxopentanoate + H+ + NADH + 0.273268 prot_A0A140LHE8 → 2-Hydroxy-3-Methyl-Valerate + NAD+ in the cytoplasm. Formation of 2-Hydroxy-3-Methyl-Valerate, encoded by Uevld.
- 2-Hydroxy-3-Methyl-Valerate + NAD+ + 0.377631 prot_A0A140LHE8 → 3-Methyl-2-Oxopentanoate + H+ + NADH in the cytoplasm. Formation of 2-Hydroxy-3-Methyl-Valerate (reversible), encoded by Uevld.
- 3-Methyl-2-Oxopentanoate + L-Glutamate + 0.00324158 prot_F6YUH3 → 2-Oxoglutarate + L-Isoleucine in the cytoplasm. Isoleucine transaminase (reversible) (EC 2.6.1.42), encoded by Bcat1.
- 2-Oxoglutarate + L-Isoleucine + 0.00200179 prot_F6YUH3 → 3-Methyl-2-Oxopentanoate + L-Glutamate in the cytoplasm. Isoleucine transaminase (EC 2.6.1.42), encoded by Bcat1.
- 4-Methyl-2-Oxopentanoate + L-Glutamate + 0.0021767 prot_F6YUH3 → 2-Oxoglutarate + L-Leucine in the cytoplasm. Leucine transaminase (reversible) (EC 2.6.1.42, 2.6.1.6, 2.6.1.67), encoded by Bcat1.
- 2-Oxoglutarate + L-Leucine + 0.00200179 prot_F6YUH3 → 4-Methyl-2-Oxopentanoate + L-Glutamate in the cytoplasm. Leucine transaminase (EC 2.6.1.42, 2.6.1.6, 2.6.1.67), encoded by Bcat1.
- 4-Methyl-2-Oxopentanoate + Oxygen + 0.910841 prot_standard → Beta-Hydroxy-Beta-Methylbutyrate + CO2 in the cytoplasm. RE1266C, no gene assigned.
- 3-Methyl-2-Oxobutanoate + L-Glutamate + 0.00143024 prot_F6YUH3 → 2-Oxoglutarate + L-Valine in the cytoplasm. Valine transaminase (reversible) (EC 2.6.1.42, 2.6.1.6), encoded by Bcat1.
- 2-Oxoglutarate + 0.00200179 prot_F6YUH3 + L-Valine → 3-Methyl-2-Oxobutanoate + L-Glutamate in the cytoplasm. Valine transaminase (EC 2.6.1.42, 2.6.1.6), encoded by Bcat1.
- 3-Methyl-2-Oxobutanoate + H+ + NADH + 0.0212487 prot_A0A0N4SVV8 + 0.0221931 prot_A0A1B0GQX5 → 2-Hydroxy-Isovalerate + NAD+ in the cytoplasm. Formation of 2-Hydroxy-Isovalerate, encoded by Ldhb and Ldha.
- 2-Hydroxy-Isovalerate + NAD+ + 0.0212487 prot_A0A0N4SVV8 + 0.0221931 prot_A0A1B0GQX5 → 3-Methyl-2-Oxobutanoate + H+ + NADH in the cytoplasm. Formation of 2-Hydroxy-Isovalerate (reversible), encoded by Ldhb and Ldha.
- 3-Methyl-2-Oxobutanoate + H+ + NADH + 0.0422433 prot_Q8BVP2 → 2-Hydroxy-Isovalerate + NAD+ in the cytoplasm. Formation of 2-Hydroxy-Isovalerate, encoded by Ldhal6b.
- 2-Hydroxy-Isovalerate + NAD+ + 0.0422433 prot_Q8BVP2 → 3-Methyl-2-Oxobutanoate + H+ + NADH in the cytoplasm. Formation of 2-Hydroxy-Isovalerate (reversible), encoded by Ldhal6b.
- 3-Methyl-2-Oxobutanoate + H+ + NADH + 0.0221931 prot_A0A1B0GQX5 → 2-Hydroxy-Isovalerate + NAD+ in the cytoplasm. Formation of 2-Hydroxy-Isovalerate, encoded by Ldha.
- 2-Hydroxy-Isovalerate + NAD+ + 0.0221931 prot_A0A1B0GQX5 → 3-Methyl-2-Oxobutanoate + H+ + NADH in the cytoplasm. Formation of 2-Hydroxy-Isovalerate (reversible), encoded by Ldha.
- 3-Methyl-2-Oxobutanoate + H+ + NADH + 0.0212487 prot_A0A0N4SVV8 → 2-Hydroxy-Isovalerate + NAD+ in the cytoplasm. Formation of 2-Hydroxy-Isovalerate, encoded by Ldhb.
- 2-Hydroxy-Isovalerate + NAD+ + 0.0212487 prot_A0A0N4SVV8 → 3-Methyl-2-Oxobutanoate + H+ + NADH in the cytoplasm. Formation of 2-Hydroxy-Isovalerate (reversible), encoded by Ldhb.
- 3-Methyl-2-Oxobutanoate + H+ + NADH + 0.0252944 prot_D3YVR7 → 2-Hydroxy-Isovalerate + NAD+ in the cytoplasm. Formation of 2-Hydroxy-Isovalerate, encoded by Ldhc.
- 2-Hydroxy-Isovalerate + NAD+ + 0.0252944 prot_D3YVR7 → 3-Methyl-2-Oxobutanoate + H+ + NADH in the cytoplasm. Formation of 2-Hydroxy-Isovalerate (reversible), encoded by Ldhc.
- 3-Methyl-2-Oxobutanoate + H+ + NADH + 0.139104 prot_A0A140LHE8 → 2-Hydroxy-Isovalerate + NAD+ in the cytoplasm. Formation of 2-Hydroxy-Isovalerate, encoded by Uevld.
- 2-Hydroxy-Isovalerate + NAD+ + 1.2013 prot_A0A140LHE8 → 3-Methyl-2-Oxobutanoate + H+ + NADH in the cytoplasm. Formation of 2-Hydroxy-Isovalerate (reversible), encoded by Uevld.

Subsystem: Valine, leucine, and isoleucine metabolism